AGORA2 Escherichia coli EC4100B: Tryptophan metabolism
Organism: Escherichia coli EC4100B
18 reactions and 28 genes.

- 5-hydroxy-L-tryptophan + H+ -> CO2 + Serotonin in the cytosol. 5-Hydroxy-L-Tryptophan Decarboxy-Lyase (EC 4.1.1.28), encoded by WP_001005579.1 or ECOL_RS17760.
- 5-hydroxykynurenine + H+ -> 5-Hydroxykynurenamine + CO2 in the cytosol. 5-Hydroxykynurenamine Decarboxy-Lyase (EC 4.1.1.28), encoded by WP_001005579.1 or ECOL_RS17760.
- 2 Acetyl-CoA <-> Acetoacetyl-CoA + CoA in the cytosol. Acetyl Coenzyme A C-Acetyltransferase (EC 2.3.1.9), encoded by (ECOL_RS03820 or WP_000531936.1 or ECOL_RS0124530 or ECOL_RS10955 or WP_000438743.1) or (ECOL_RS22075 or ECOL_RS0124530 or WP_000656029.1 or ECOL_RS03820 or ECOL_RS10955 or WP_000786527.1).
- chorismate + L-glutamine -> anthranilate + L-glutamate + H+ + Pyruvate in the cytosol. anthranilate synthase (EC 4.1.3.27), encoded by 945434.3.3426_2_5.peg or 945434.3.3427_1.peg.
- anthranilate + 5-Phospho-alpha-D-ribose 1-diphosphate -> Diphosphate + N-(5-Phospho-D-ribosyl)anthranilate in the cytosol. anthranilate phosphoribosyltransferase (EC 2.4.2.18), encoded by 945434.3.3426_2_5.peg.
- N-(5-Phospho-D-ribosyl)anthranilate <-> 1-(2-Carboxyphenylamino)-1-deoxy-D-ribulose 5-phosphate in the cytosol. phosphoribosylanthranilate isomerase (EC 5.3.1.24), encoded by 945434.3.3425_9_6.peg.
- 1-(2-Carboxyphenylamino)-1-deoxy-D-ribulose 5-phosphate + H+ -> C-(3-Indolyl)-glycerol 3-phosphate + CO2 + H2O in the cytosol. indole-3-glycerol-phosphate synthase (EC 4.1.1.48), encoded by 945434.3.3425_9_6.peg.
- C-(3-Indolyl)-glycerol 3-phosphate + L-serine -> Glyceraldehyde 3-phosphate + H2O + L-tryptophan in the cytosol. tryptophan synthase (indoleglycerol phosphate) (EC 4.2.1.20), encoded by 945434.3.3423_10.peg or 945434.3.3424_11.peg.
- C-(3-Indolyl)-glycerol 3-phosphate <-> Glyceraldehyde 3-phosphate + Indole in the cytosol. (1S,2R)-1-C-(indol-3-yl)glycerol 3-phosphate (EC 4.2.1.20), encoded by (ECOL_RS07615 and ECOL_RS07620) or ECOL_RS19025.
- Indole + L-serine -> H2O + L-tryptophan in the cytosol. tryptophan synthase (indole) (EC 4.2.1.122, 4.2.1.20), encoded by (ECOL_RS07620 and ECOL_RS07615) or ECOL_RS19025.
- H+ + L-tryptophan -> CO2 + Tryptamine in the cytosol. L-Tryptophan Decarboxy-Lyase (EC 4.1.1.28), encoded by ECOL_RS17760 or WP_001005579.1.
- O2 + L-tryptophan -> CO2 + H2O + Indole-3-acetamide in the cytosol. Tryptophan 2-monooxygenase (EC 1.13.12.3), no gene assigned.
- H2O + L-tryptophan -> Indole + Ammonium + Pyruvate in the cytosol. Tryptophanase (L-tryptophan) irreversible, no gene assigned.
- chorismate + Ammonium -> anthranilate + H2O + H+ + Pyruvate in the cytosol. anthranilate synthase 2 (EC 4.1.3.27), encoded by (ECOL_RS07605 and ECOL_RS07600) or (ECOL_RS16110 or WP_000052173.1).
- 5-(beta-Formylethyl)-4,6-dihydroxypicolinate + H2O + NADP+ <-> 5-(beta-Carboxyethyl)-4,6-dihydroxypicolinate + 2 H+ + NADPH in the cytosol. 5-(2-Formylethyl)-4,6-dihydroxypicolinate: NADP+ Oxidoreductase, encoded by WP_001289165.1 or WP_000799956.1 or ECOL_RS08540.
- 5-(beta-Formylethyl)-4,6-dihydroxypicolinate + H2O + NAD+ <-> 5-(beta-Carboxyethyl)-4,6-dihydroxypicolinate + 2 H+ + NADH in the cytosol. 5-(2-Formylethyl)-4,6-dihydroxypicolinate: NAD+ Oxidoreductase, encoded by WP_001289165.1 or WP_000799956.1 or ECOL_RS08540.
- 2 3-hydroxyanthranilate + 4 O2 -> Cinnavalininate + 2 Hydrogen peroxide + 4 H+ + 2 superoxide in the cytosol. Catalase (EC 1.11.1.6), encoded by ECOL_RS17700 or ECOL_RS00925.
- cis,cis-2-amino-3-(3-oxoprop-1-enyl)but-2-enedioate + H+ -> 2-aminomuconate 6-semialdehyde(1-) + CO2 in the cytosol. Picolinic Acid Decarboxylase (EC 4.1.1.45), encoded by WP_001265681.1.

Genes: WP_001005579.1, ECOL_RS17760, ECOL_RS03820, WP_000531936.1, ECOL_RS0124530, ECOL_RS10955, WP_000438743.1, ECOL_RS22075, WP_000656029.1, WP_000786527.1, 945434.3.3426_2_5.peg, 945434.3.3427_1.peg, ECOL_RS07605, ECOL_RS07600, ECOL_RS16110, WP_000052173.1, WP_001289165.1, WP_000799956.1, ECOL_RS08540, ECOL_RS17700, ECOL_RS00925, 945434.3.3425_9_6.peg, WP_001265681.1, 945434.3.3423_10.peg, 945434.3.3424_11.peg, ECOL_RS07620, ECOL_RS07615, ECOL_RS19025